A KEGG organism pathway
Organism: Hymenobacter sp. BT18 (Prokaryotes > Bacteria > Bacteroidota > Hymenobacter)
Projected from a reference pathway through KEGG orthologs, so not all of it need apply to this organism.

Reaction sequence 1:
Step 1: 5-Phospho-alpha-D-ribose 1-diphosphate + L-Glutamine => 5-Phosphoribosylamine. 5-Phosphoribosylamine + Diphosphate + L-Glutamate <=> L-Glutamine + 5-Phospho-alpha-D-ribose 1-diphosphate + H2O (R01072, EC 2.4.2.14). Catalysed by amidophosphoribosyltransferase: purF (HER32_11775).
Step 2: 5-Phosphoribosylamine => 5'-Phosphoribosylglycinamide. ATP + 5-Phosphoribosylamine + Glycine <=> ADP + Orthophosphate + 5'-Phosphoribosylglycinamide (R04144, EC 6.3.4.13). Catalysed by phosphoribosylamine---glycine ligase: purD (HER32_11765).
Step 3: 5'-Phosphoribosylglycinamide => 5'-Phosphoribosyl-N-formylglycinamide. 10-Formyltetrahydrofolate + 5'-Phosphoribosylglycinamide <=> Tetrahydrofolate + 5'-Phosphoribosyl-N-formylglycinamide (R04325, EC 2.1.2.2). Catalysed by phosphoribosylglycinamide formyltransferase 1: purN (HER32_11770).
Step 4: 5'-Phosphoribosyl-N-formylglycinamide => 2-(Formamido)-N1-(5'-phosphoribosyl)acetamidine. ATP + 5'-Phosphoribosyl-N-formylglycinamide + L-Glutamine + H2O <=> ADP + Orthophosphate + 2-(Formamido)-N1-(5'-phosphoribosyl)acetamidine + L-Glutamate (R04463, EC 6.3.5.3). Catalysed by phosphoribosylformylglycinamidine synthase subunit PurQ / glutaminase: HER32_11745; phosphoribosylformylglycinamidine synthase subunit PurSL: HER32_11740.
Step 5: 2-(Formamido)-N1-(5'-phosphoribosyl)acetamidine => Aminoimidazole ribotide. ATP + 2-(Formamido)-N1-(5'-phosphoribosyl)acetamidine <=> ADP + Orthophosphate + Aminoimidazole ribotide (R04208, EC 6.3.3.1). Catalysed by phosphoribosylformylglycinamidine cyclo-ligase: HER32_11780.
Step 6: Aminoimidazole ribotide => 5-Carboxyamino-1-(5-phospho-D-ribosyl)imidazole. ATP + Aminoimidazole ribotide + HCO3- <=> ADP + Orthophosphate + 5-Carboxyamino-1-(5-phospho-D-ribosyl)imidazole (R07404, EC 6.3.4.18). Catalysed by 5-(carboxyamino)imidazole ribonucleotide synthase: HER32_00480.
Step 7: 5-Carboxyamino-1-(5-phospho-D-ribosyl)imidazole <=> 1-(5-Phospho-D-ribosyl)-5-amino-4-imidazolecarboxylate (R07405, EC 5.4.99.18). Catalysed by 5-(carboxyamino)imidazole ribonucleotide mutase: purE (HER32_16265), purE (HER32_00485).
Step 8: 1-(5-Phospho-D-ribosyl)-5-amino-4-imidazolecarboxylate <=> 1-(5'-Phosphoribosyl)-5-amino-4-(N-succinocarboxamide)-imidazole. ATP + 1-(5-Phospho-D-ribosyl)-5-amino-4-imidazolecarboxylate + L-Aspartate <=> ADP + Orthophosphate + 1-(5'-Phosphoribosyl)-5-amino-4-(N-succinocarboxamide)-imidazole (R04591, EC 6.3.2.6). Catalysed by phosphoribosylaminoimidazole-succinocarboxamide synthase: HER32_11750.
Step 9: 1-(5'-Phosphoribosyl)-5-amino-4-(N-succinocarboxamide)-imidazole <=> 1-(5'-Phosphoribosyl)-5-amino-4-imidazolecarboxamide. 1-(5'-Phosphoribosyl)-5-amino-4-(N-succinocarboxamide)-imidazole <=> Fumarate + 1-(5'-Phosphoribosyl)-5-amino-4-imidazolecarboxamide (R04559, EC 4.3.2.2). Catalysed by adenylosuccinate lyase: purB (HER32_05085).
Step 10: 1-(5'-Phosphoribosyl)-5-amino-4-imidazolecarboxamide => 1-(5'-Phosphoribosyl)-5-formamido-4-imidazolecarboxamide. 10-Formyltetrahydrofolate + 1-(5'-Phosphoribosyl)-5-amino-4-imidazolecarboxamide <=> Tetrahydrofolate + 1-(5'-Phosphoribosyl)-5-formamido-4-imidazolecarboxamide (R04560, EC 2.1.2.3). Catalysed by phosphoribosylaminoimidazolecarboxamide formyltransferase / IMP cyclohydrolase: purH (HER32_13535).
Step 11: 1-(5'-Phosphoribosyl)-5-formamido-4-imidazolecarboxamide <=> IMP. IMP + H2O <=> 1-(5'-Phosphoribosyl)-5-formamido-4-imidazolecarboxamide (R01127, EC 3.5.4.10). Catalysed by phosphoribosylaminoimidazolecarboxamide formyltransferase / IMP cyclohydrolase: purH.

Reaction sequence 2:
Step 1: IMP => Xanthosine 5'-phosphate. IMP + NAD+ + H2O <=> Xanthosine 5'-phosphate + NADH + H+ (R01130, EC 1.1.1.205). Catalysed by IMP dehydrogenase: guaB (HER32_07270).
Step 2: Xanthosine 5'-phosphate => GMP. ATP + Xanthosine 5'-phosphate + Ammonia <=> AMP + Diphosphate + GMP (R01230, EC 6.3.5.2). Catalysed by GMP synthase (glutamine-hydrolysing): guaA (HER32_18340). Alternatively: ATP + Xanthosine 5'-phosphate + L-Glutamine + H2O <=> AMP + Diphosphate + GMP + L-Glutamate (R01231, EC 6.3.5.2). Catalysed by GMP synthase (glutamine-hydrolysing): guaA.
Step 3: GMP <=> GDP. ATP + GMP <=> ADP + GDP (R00332, EC 2.7.4.8). Catalysed by guanylate kinase: gmk (HER32_07970).
Step 4: GDP <=> GTP. ATP + GDP <=> ADP + GTP (R00330, EC 2.7.4.6). Catalysed by nucleoside-diphosphate kinase: HER32_13625.

Reaction sequence 3:
Step 1: IMP => N6-(1,2-Dicarboxyethyl)-AMP. GTP + IMP + L-Aspartate <=> GDP + Orthophosphate + N6-(1,2-Dicarboxyethyl)-AMP (R01135, EC 6.3.4.4). Catalysed by adenylosuccinate synthase: HER32_05185.
Step 2: N6-(1,2-Dicarboxyethyl)-AMP => AMP. N6-(1,2-Dicarboxyethyl)-AMP <=> Fumarate + AMP (R01083, EC 4.3.2.2). Catalysed by adenylosuccinate lyase: purB.
Step 3: AMP <=> ADP. ATP + AMP <=> 2 ADP (R00127, EC 2.7.4.3). Catalysed by adenylate kinase: HER32_15630.
Step 4: ADP <=> ATP. ATP + NDP <=> ADP + Nucleoside triphosphate (R00331, EC 2.7.4.6). Catalysed by nucleoside-diphosphate kinase: HER32_13625.

Reaction sequence 4:
Step 1: ADP => dADP. dADP + Thioredoxin disulfide + H2O <=> Thioredoxin + ADP (R02017, EC 1.17.4.1). Catalysed by ribonucleoside-diphosphate reductase alpha chain: HER32_09285; ribonucleoside-diphosphate reductase beta chain: HER32_09275.
Step 2: dADP <=> dATP. ATP + dADP <=> ADP + dATP (R01137, EC 2.7.4.6). Catalysed by nucleoside-diphosphate kinase: HER32_13625.
Step 3: New starting compound: GDP => dGDP. dGDP + Thioredoxin disulfide + H2O <=> GDP + Thioredoxin (R02019, EC 1.17.4.1). Catalysed by ribonucleoside-diphosphate reductase alpha chain: HER32_09285; ribonucleoside-diphosphate reductase beta chain: HER32_09275.
Step 4: dGDP <=> dGTP. ATP + dGDP <=> ADP + dGTP (R01857, EC 2.7.4.6). Catalysed by nucleoside-diphosphate kinase: HER32_13625.
Step 5: New starting compound: CDP => dCDP. dCDP + Thioredoxin disulfide + H2O <=> Thioredoxin + CDP (R02024, EC 1.17.4.1). Catalysed by ribonucleoside-diphosphate reductase alpha chain: HER32_09285; ribonucleoside-diphosphate reductase beta chain: HER32_09275.
Step 6: dCDP => dCTP. ATP + dCDP <=> ADP + dCTP (R02326, EC 2.7.4.6). Catalysed by nucleoside-diphosphate kinase: HER32_13625.
Step 7: New starting compound: UDP => dUDP. dUDP + Thioredoxin disulfide + H2O <=> Thioredoxin + UDP (R02018, EC 1.17.4.1). Catalysed by ribonucleoside-diphosphate reductase alpha chain: HER32_09285; ribonucleoside-diphosphate reductase beta chain: HER32_09275.
Step 8: dUDP => dUTP. ATP + dUDP <=> ADP + dUTP (R02331, EC 2.7.4.6). Catalysed by nucleoside-diphosphate kinase: HER32_13625.

Reaction sequence 5:
Step 1: GMP => Guanosine. GMP + H2O <=> Guanosine + Orthophosphate (R01227, EC 3.1.3.5). Catalysed by 5'-nucleotidase: HER32_05970; 5'/3'-nucleotidase: surE (HER32_19780).
Step 2: Guanosine <=> Guanine. Guanosine + Orthophosphate <=> Guanine + alpha-D-Ribose 1-phosphate (R02147, EC 2.4.2.1). Catalysed by purine-nucleoside phosphorylase: HER32_16475.
Step 3: Guanine => Xanthine. Guanine + H2O <=> Xanthine + Ammonia (R01676, EC 3.5.4.3). Catalysed by guanine deaminase: HER32_18535.
Step 4: Xanthine => Urate. Xanthine + NAD+ + H2O <=> Urate + NADH + H+ (R02103, EC 1.17.1.4). Catalysed by xanthine dehydrogenase YagR molybdenum-binding subunit: HER32_01375, HER32_02610; xanthine dehydrogenase YagS FAD-binding subunit: HER32_01380, HER32_02615; xanthine dehydrogenase small subunit: HER32_15225; xanthine dehydrogenase large subunit: HER32_15220; xanthine dehydrogenase YagT iron-sulfur-binding subunit: HER32_01385, HER32_02620.

Reaction sequence 6 (genes listed for only part of it):
Step 1: AMP => IMP. Reaction R00181. No gene is listed for this step.
Step 2: IMP => Inosine. IMP + H2O <=> Inosine + Orthophosphate (R01126, EC 3.1.3.5). Catalysed by 5'-nucleotidase: HER32_05970; 5'/3'-nucleotidase: surE.
Step 3: From the substrate of step 1: AMP => Adenosine. AMP + H2O <=> Adenosine + Orthophosphate (R00183, EC 3.1.3.5). Catalysed by 5'-nucleotidase: HER32_05970; 5'/3'-nucleotidase: surE.
Step 4: Adenosine => Inosine. Reaction R01560. No gene is listed for this step.
Step 5: Inosine <=> Hypoxanthine. Inosine + Orthophosphate <=> Hypoxanthine + alpha-D-Ribose 1-phosphate (R01863, EC 2.4.2.1). Catalysed by purine-nucleoside phosphorylase: HER32_16475.
Step 6: Hypoxanthine => Xanthine. Hypoxanthine + NAD+ + H2O <=> Xanthine + NADH + H+ (R01768, EC 1.17.1.4). Catalysed by xanthine dehydrogenase YagR molybdenum-binding subunit: HER32_01375, HER32_02610; xanthine dehydrogenase YagS FAD-binding subunit: HER32_01380, HER32_02615; xanthine dehydrogenase small subunit: HER32_15225; xanthine dehydrogenase large subunit: HER32_15220; xanthine dehydrogenase YagT iron-sulfur-binding subunit: HER32_01385, HER32_02620.
Step 7: Xanthine => Urate. Reaction R02103 (HER32_01375, HER32_02610, HER32_01380, HER32_02615, HER32_15225, HER32_15220, HER32_01385, HER32_02620), as in step 4 of reaction sequence 5.

Reaction sequence 7 (genes listed for only part of it):
Step 1: Xanthine => Urate. Reaction R02103 (HER32_01375, HER32_02610, HER32_01380, HER32_02615, HER32_15225, HER32_15220, HER32_01385, HER32_02620), as in step 4 of reaction sequence 5.
Step 2: Urate => 5-Hydroxyisourate. Reaction R02106 or R09514. No gene is listed for this step.
Step 3: 5-Hydroxyisourate => 5-Hydroxy-2-oxo-4-ureido-2,5-dihydro-1H-imidazole-5-carboxylate. 5-Hydroxyisourate + H2O <=> 5-Hydroxy-2-oxo-4-ureido-2,5-dihydro-1H-imidazole-5-carboxylate (R06601, EC 3.5.2.17). Catalysed by 5-hydroxyisourate hydrolase: uraH (HER32_14915).
Step 4: 5-Hydroxy-2-oxo-4-ureido-2,5-dihydro-1H-imidazole-5-carboxylate => (S)-Allantoin. 5-Hydroxy-2-oxo-4-ureido-2,5-dihydro-1H-imidazole-5-carboxylate <=> (S)-Allantoin + CO2 (R06604, EC 4.1.1.97). Catalysed by 2-oxo-4-hydroxy-4-carboxy-5-ureidoimidazoline decarboxylase: uraD (HER32_14920).
Step 5: (S)-Allantoin <=> Allantoate. (S)-Allantoin + H2O <=> Allantoate (R02425, EC 3.5.2.5). Catalysed by allantoinase: allB (HER32_14935).
Step 6: Allantoate <=> Urea. Reaction R02422. No gene is listed for this step.

Further reactions:
- D-Ribose 5-phosphate => 5-Phospho-alpha-D-ribose 1-diphosphate. ATP + D-Ribose 5-phosphate <=> AMP + 5-Phospho-alpha-D-ribose 1-diphosphate (R01049, EC 2.7.6.1). Catalysed by ribose-phosphate pyrophosphokinase: HER32_15000.
- AMP => Adenine. AMP + H2O <=> Adenine + D-Ribose 5-phosphate (R00182, EC 3.2.2.4). Catalysed by AMP nucleosidase: HER32_17935.
- Adenine => Hypoxanthine. Adenine + H2O <=> Hypoxanthine + Ammonia (R01244, EC 3.5.4.2). Catalysed by adenine deaminase: ade (HER32_14575).
- Hypoxanthine => IMP. IMP + Diphosphate <=> Hypoxanthine + 5-Phospho-alpha-D-ribose 1-diphosphate (R01132, EC 2.4.2.8). Catalysed by hypoxanthine phosphoribosyltransferase: hpt (HER32_15625).
- Adenine <=> Deoxyadenosine. Deoxyadenosine + Orthophosphate <=> Adenine + 2-Deoxy-D-ribose 1-phosphate (R02557, EC 2.4.2.1). Catalysed by purine-nucleoside phosphorylase: HER32_16475.
- Deoxyadenosine => dAMP. ATP + Deoxyadenosine <=> ADP + dAMP (R02089, EC 2.7.1.76). Catalysed by deoxyadenosine/deoxycytidine kinase: HER32_16045.
- dAMP <=> dADP. ATP + dAMP <=> ADP + dADP (R01547, EC 2.7.4.3). Catalysed by adenylate kinase: HER32_15630.
- dAMP <=> Deoxyadenosine. dAMP + H2O <=> Deoxyadenosine + Orthophosphate (R02088, EC 3.1.3.5). Catalysed by 5'-nucleotidase: HER32_05970; 5'/3'-nucleotidase: surE.
- Deoxyinosine <=> Hypoxanthine. Deoxyinosine + Orthophosphate <=> Hypoxanthine + 2-Deoxy-D-ribose 1-phosphate (R02748, EC 2.4.2.1). Catalysed by purine-nucleoside phosphorylase: HER32_16475.
- Adenosine <=> Adenine. Adenosine + Orthophosphate <=> Adenine + alpha-D-Ribose 1-phosphate (R01561, EC 2.4.2.1). Catalysed by purine-nucleoside phosphorylase: HER32_16475.
- Xanthine => Xanthosine 5'-phosphate. Xanthosine 5'-phosphate + Diphosphate <=> Xanthine + 5-Phospho-alpha-D-ribose 1-diphosphate (R02142, EC 2.4.2.8). Catalysed by hypoxanthine phosphoribosyltransferase: hpt.
- Xanthosine 5'-phosphate => Xanthosine. Xanthosine 5'-phosphate + H2O <=> Xanthosine + Orthophosphate (R02719, EC 3.1.3.5). Catalysed by 5'-nucleotidase: HER32_05970; 5'/3'-nucleotidase: surE.
- Xanthosine <=> Xanthine. Xanthosine + Orthophosphate <=> Xanthine + alpha-D-Ribose 1-phosphate (R02297, EC 2.4.2.1). Catalysed by purine-nucleoside phosphorylase: HER32_16475.
- Allantoate => (S)-Ureidoglycine. Allantoate + H2O <=> (S)-Ureidoglycine + Ammonia + CO2 (R02423, EC 3.5.3.9). Catalysed by allantoate deiminase: HER32_14930.
- (S)-Ureidoglycine => (S)-Ureidoglycolate. (S)-Ureidoglycine + H2O <=> (S)-Ureidoglycolate + Ammonia (R05554, EC 3.5.3.26). Catalysed by (S)-ureidoglycine aminohydrolase: HER32_14925.
- Urea => HCO3- + Ammonia. Urea + 2 H2O <=> HCO3- + 2 Ammonia (R13420, EC 3.5.1.5). Catalysed by urease subunit alpha: ureC (HER32_13860); urease subunit gamma/beta: HER32_13855.
- 3',5'-Cyclic AMP => AMP. 3',5'-Cyclic AMP + H2O <=> AMP (R00191, EC 3.1.4.53). Catalysed by 3',5'-cyclic-AMP phosphodiesterase: HER32_10505.
- Guanine => GMP. GMP + Diphosphate <=> Guanine + 5-Phospho-alpha-D-ribose 1-diphosphate (R01229, EC 2.4.2.8). Catalysed by hypoxanthine phosphoribosyltransferase: hpt.
- dGTP => dGMP. dGTP + H2O <=> dGMP + Diphosphate (R01855, EC 3.6.1.-). Catalysed by XTP/dITP diphosphohydrolase: rdgB (HER32_07085).
- dGMP <=> Deoxyguanosine. dGMP + H2O <=> Deoxyguanosine + Orthophosphate (R01968, EC 3.1.3.5). Catalysed by 5'-nucleotidase: HER32_05970; 5'/3'-nucleotidase: surE.
- dGMP <=> dGDP. ATP + dGMP <=> ADP + dGDP (R02090, EC 2.7.4.8). Catalysed by guanylate kinase: gmk.
- N6-Succino-2-amino-2'-deoxyadenylate => dZMP. N6-Succino-2-amino-2'-deoxyadenylate <=> dZMP + Fumarate (R12851, EC 4.3.2.2). Catalysed by adenylosuccinate lyase: purB.
- dZMP => dZDP. dZMP + ATP <=> dZDP + ADP (R12852, EC 2.7.4.8). Catalysed by guanylate kinase: gmk.
- dZDP => dZTP. dZDP + ATP <=> dZTP + ADP (R12853, EC 2.7.4.6). Catalysed by nucleoside-diphosphate kinase: HER32_13625.
- Deoxyguanosine <=> Guanine. Deoxyguanosine + Orthophosphate <=> Guanine + 2-Deoxy-D-ribose 1-phosphate (R01969, EC 2.4.2.1). Catalysed by purine-nucleoside phosphorylase: HER32_16475.
- dGTP => Deoxyguanosine. dGTP + H2O <=> Deoxyguanosine + Triphosphate (R01856, EC 3.1.5.1). Catalysed by dGTPase: dgt (HER32_18320).
- GTP => Guanosine 3'-diphosphate 5'-triphosphate. ATP + GTP <=> AMP + Guanosine 3'-diphosphate 5'-triphosphate (R00429, EC 2.7.6.5). Catalysed by GTP diphosphokinase / guanosine-3',5'-bis(diphosphate) 3'-diphosphatase: HER32_05200.
- Guanosine 3'-diphosphate 5'-triphosphate <=> Guanosine 3',5'-bis(diphosphate). Guanosine 3'-diphosphate 5'-triphosphate + H2O <=> Guanosine 3',5'-bis(diphosphate) + Orthophosphate (R03409, EC 3.6.1.11, 3.6.1.40). Catalysed by exopolyphosphatase / guanosine-5'-triphosphate,3'-diphosphate pyrophosphatase: HER32_18755, HER32_07600.
- Guanosine 3',5'-bis(diphosphate) <=> GDP. Guanosine 3',5'-bis(diphosphate) + H2O <=> GDP + Diphosphate (R00336, EC 3.1.7.2). Catalysed by GTP diphosphokinase / guanosine-3',5'-bis(diphosphate) 3'-diphosphatase: HER32_05200.
- IDP <=> ITP. ATP + IDP <=> ADP + ITP (R00722, EC 2.7.4.6). Catalysed by nucleoside-diphosphate kinase: HER32_13625.
- ITP => IMP. ITP + H2O <=> IMP + Diphosphate (R00720, EC 3.6.1.66). Catalysed by XTP/dITP diphosphohydrolase: rdgB.
- ADP-ribose => D-Ribose 5-phosphate. ADP-ribose + H2O <=> AMP + D-Ribose 5-phosphate (R01054, EC 3.6.1.13, 3.6.1.-). Catalysed by ADP-ribose diphosphatase: HER32_01800.
- alpha-D-Ribose 1-phosphate <=> D-Ribose 5-phosphate (R01057, EC 5.4.2.2). Catalysed by phosphoglucomutase: HER32_03760.
- XTP => Xanthosine 5'-phosphate. XTP + H2O <=> Xanthosine 5'-phosphate + Diphosphate (R02720, EC 3.6.1.66). Catalysed by XTP/dITP diphosphohydrolase: rdgB.
- dIDP <=> dITP. ATP + dIDP <=> ADP + dITP (R03530, EC 2.7.4.6). Catalysed by nucleoside-diphosphate kinase: HER32_13625.
- dITP => 2'-Deoxyinosine 5'-phosphate. dITP + H2O <=> 2'-Deoxyinosine 5'-phosphate + Diphosphate (R03531, EC 3.6.1.66). Catalysed by XTP/dITP diphosphohydrolase: rdgB.
- 3'-AMP => Adenosine. 3'-AMP + H2O <=> Adenosine + Orthophosphate (R01562, EC 3.1.3.6). Catalysed by 5'/3'-nucleotidase: surE.
- Guanosine 3'-phosphate => Guanosine. Guanosine 3'-phosphate + H2O <=> Guanosine + Orthophosphate (R02148, EC 3.1.3.6). Catalysed by 5'/3'-nucleotidase: surE.
- Sulfate => Adenylyl sulfate. ATP + Sulfate <=> Diphosphate + Adenylyl sulfate (R00529, EC 2.7.7.4). Catalysed by sulfate adenylyltransferase subunit 1: HER32_18450; sulfate adenylyltransferase subunit 2: cysD (HER32_18455).

Name of this pathway: Purine metabolism - Hymenobacter sp. BT18
KEGG pathway hrs00230
Class: Metabolism > Nucleotide metabolism

Modules complete in this genome:
- De novo purine biosynthesis, PRPP + glutamine => IMP (M00048)
- Adenine ribonucleotide biosynthesis, IMP => ADP,ATP (M00049)
- Guanine ribonucleotide biosynthesis, IMP => GDP,GTP (M00050)
- Deoxyribonucleotide biosynthesis, ADP/GDP/CDP/UDP => dATP/dGTP/dCTP/dUTP (M00053)
- PRPP biosynthesis, ribose-5P => PRPP (M00005)
- Guanine ribonucleotide degradation, GMP => Urate (M00959)
